A KEGG organism pathway
Organism: Pseudomonas hygromyciniae (Prokaryotes > Bacteria > other Gammaproteobacteria > Pseudomonas)
Derived from the reference map by orthology, which does not show that the pathway is active here.
Only part of this genome's gene assignments is listed here.

Reaction sequence 1
1) Benzoate => (1R,6S)-1,6-Dihydroxycyclohexa-2,4-diene-1-carboxylate. Benzoate + NADH + H+ + Oxygen <=> (1R,6S)-1,6-Dihydroxycyclohexa-2,4-diene-1-carboxylate + NAD+ (R05621, EC 1.14.12.10). Catalysed by benzoate/toluate 1,2-dioxygenase subunit beta: benB (JTY93_12520); benzoate/toluate 1,2-dioxygenase reductase component: JTY93_12525.
2) (1R,6S)-1,6-Dihydroxycyclohexa-2,4-diene-1-carboxylate => Catechol. (1R,6S)-1,6-Dihydroxycyclohexa-2,4-diene-1-carboxylate + NAD+ <=> Catechol + NADH + CO2 + H+ (R00813, EC 1.3.1.25). Catalysed by dihydroxycyclohexadiene carboxylate dehydrogenase: JTY93_12530.
3) New starting compound: Toluate => cis-1,2-Dihydroxy-4-methylcyclohexa-3,5-diene-1-carboxylate. Toluate + Oxygen + NADH + H+ <=> cis-1,2-Dihydroxy-4-methylcyclohexa-3,5-diene-1-carboxylate + NAD+ (R05290, EC 1.14.12.-). Catalysed by benzoate/toluate 1,2-dioxygenase subunit beta: benB; benzoate/toluate 1,2-dioxygenase reductase component: JTY93_12525.
4) cis-1,2-Dihydroxy-4-methylcyclohexa-3,5-diene-1-carboxylate => 4-Methylcatechol. cis-1,2-Dihydroxy-4-methylcyclohexa-3,5-diene-1-carboxylate + NAD+ <=> 4-Methylcatechol + CO2 + NADH + H+ (R05292, EC 1.3.1.67). Catalysed by dihydroxycyclohexadiene carboxylate dehydrogenase: JTY93_12530.
5) New starting compound: o-Toluate => 1,2-Dihydroxy-6-methylcyclohexa-3,5-dienecarboxylate. o-Toluate + Oxygen + NADH + H+ <=> 1,2-Dihydroxy-6-methylcyclohexa-3,5-dienecarboxylate + NAD+ (R05428, EC 1.14.12.-). Catalysed by benzoate/toluate 1,2-dioxygenase subunit beta: benB; benzoate/toluate 1,2-dioxygenase reductase component: JTY93_12525.
6) 1,2-Dihydroxy-6-methylcyclohexa-3,5-dienecarboxylate => 2,3-Dihydroxytoluene. 1,2-Dihydroxy-6-methylcyclohexa-3,5-dienecarboxylate + NAD+ <=> 2,3-Dihydroxytoluene + NADH + CO2 + H+ (R05314, EC 1.3.1.68). Catalysed by dihydroxycyclohexadiene carboxylate dehydrogenase: JTY93_12530.
7) New starting compound: m-Methylbenzoate => 1,6-Dihydroxy-5-methylcyclohexa-2,4-dienecarboxylate. m-Methylbenzoate + NADH + Oxygen + H+ <=> 1,6-Dihydroxy-5-methylcyclohexa-2,4-dienecarboxylate + NAD+ (R05665, EC 1.14.12.-). Catalysed by benzoate/toluate 1,2-dioxygenase subunit beta: benB; benzoate/toluate 1,2-dioxygenase reductase component: JTY93_12525.
8) 1,6-Dihydroxy-5-methylcyclohexa-2,4-dienecarboxylate => 2,3-Dihydroxytoluene. 1,6-Dihydroxy-5-methylcyclohexa-2,4-dienecarboxylate + NAD+ <=> 2,3-Dihydroxytoluene + CO2 + NADH + H+ (R05309, EC 1.3.1.-). Catalysed by dihydroxycyclohexadiene carboxylate dehydrogenase: JTY93_12530.

Reaction sequence 2 (genes listed for only part of it)
1) Catechol => cis,cis-Muconate. Catechol + Oxygen <=> cis,cis-Muconate (R00817, EC 1.13.11.1). Catalysed by catechol 1,2-dioxygenase: catA (JTY93_03325).
2) cis,cis-Muconate => (S)-5-Oxo-2,5-dihydrofuran-2-acetate. Reaction R06989.
3) (S)-5-Oxo-2,5-dihydrofuran-2-acetate <=> 2-Oxo-2,3-dihydrofuran-5-acetate (R06990, EC 5.3.3.4). Catalysed by muconolactone D-isomerase: catC (JTY93_03320).
4) 2-Oxo-2,3-dihydrofuran-5-acetate => 3-Oxoadipate. 2-Oxo-2,3-dihydrofuran-5-acetate + H2O <=> 3-Oxoadipate (R02991, EC 3.1.1.24). Catalysed by 3-oxoadipate enol-lactonase: JTY93_07055.

Reaction sequence 3 (genes listed for only part of it)
1) 3,4-Dihydroxyphenylacetate => 2-Hydroxy-5-carboxymethylmuconate semialdehyde. 3,4-Dihydroxyphenylacetate + Oxygen <=> 2-Hydroxy-5-carboxymethylmuconate semialdehyde (R03303, EC 1.13.11.15). Catalysed by 3,4-dihydroxyphenylacetate 2,3-dioxygenase: hpaD (JTY93_17165).
2) 2-Hydroxy-5-carboxymethylmuconate semialdehyde => 5-Carboxymethyl-2-hydroxymuconate. 2-Hydroxy-5-carboxymethylmuconate semialdehyde + NAD+ + H2O <=> 5-Carboxymethyl-2-hydroxymuconate + NADH + H+ (R04418, EC 1.2.1.60). Catalysed by 5-carboxymethyl-2-hydroxymuconic-semialdehyde dehydrogenase: hpaE (JTY93_17160).
3) 5-Carboxymethyl-2-hydroxymuconate <=> 5-Carboxy-2-oxohept-3-enedioate (R04379, EC 5.3.3.10). Catalysed by 5-carboxymethyl-2-hydroxymuconate isomerase: JTY93_17170.
4) 5-Carboxy-2-oxohept-3-enedioate => 2-Hydroxyhepta-2,4-dienedioate. Reaction R04380.
5) 2-Hydroxyhepta-2,4-dienedioate => 2-Oxohept-3-enedioate. Reaction R04134.

Further reactions
- 4-Methylcatechol => 3-Methyl-cis,cis-hexadienedioate. 4-Methylcatechol + Oxygen <=> 3-Methyl-cis,cis-hexadienedioate (R05299, EC 1.13.11.1). Catalysed by catechol 1,2-dioxygenase: catA.
- Toluate => cis-1,2-Dihydroxy-4-methylcyclohexa-3,5-diene-1-carboxylate. Toluate + Oxygen + NADPH + H+ <=> cis-1,2-Dihydroxy-4-methylcyclohexa-3,5-diene-1-carboxylate + NADP+ (R05291, EC 1.14.12.-). Catalysed by benzoate/toluate 1,2-dioxygenase subunit beta: benB; benzoate/toluate 1,2-dioxygenase reductase component: JTY93_12525.
- cis-1,2-Dihydroxy-4-methylcyclohexa-3,5-diene-1-carboxylate => 4-Methylcatechol. cis-1,2-Dihydroxy-4-methylcyclohexa-3,5-diene-1-carboxylate + NADP+ <=> 4-Methylcatechol + CO2 + NADPH + H+ (R05293, EC 1.3.1.67). Catalysed by dihydroxycyclohexadiene carboxylate dehydrogenase: JTY93_12530.
- 3,4-Dihydroxybenzoate => 3-Carboxy-cis,cis-muconate. 3,4-Dihydroxybenzoate + Oxygen <=> 3-Carboxy-cis,cis-muconate (R01631, EC 1.13.11.3). Catalysed by protocatechuate 3,4-dioxygenase, alpha subunit: pcaG (JTY93_06190); protocatechuate 3,4-dioxygenase, beta subunit: pcaH (JTY93_06185).
- 3-Carboxy-cis,cis-muconate => 2-Carboxy-2,5-dihydro-5-oxofuran-2-acetate. 2-Carboxy-2,5-dihydro-5-oxofuran-2-acetate <=> 3-Carboxy-cis,cis-muconate (R03307, EC 5.5.1.2). Catalysed by 3-carboxy-cis,cis-muconate cycloisomerase: JTY93_06200.
- 2-Carboxy-2,5-dihydro-5-oxofuran-2-acetate => 2-Oxo-2,3-dihydrofuran-5-acetate. 2-Carboxy-2,5-dihydro-5-oxofuran-2-acetate <=> 2-Oxo-2,3-dihydrofuran-5-acetate + CO2 (R03470, EC 4.1.1.44). Catalysed by 4-carboxymuconolactone decarboxylase: JTY93_22235.
- 4-Hydroxybenzoate => 3,4-Dihydroxybenzoate. 4-Hydroxybenzoate + Oxygen + NADPH + H+ <=> 3,4-Dihydroxybenzoate + NADP+ + H2O (R01298, EC 1.14.13.2). Catalysed by p-hydroxybenzoate 3-monooxygenase: pobA (JTY93_06810).
- Benzoate => (1R,6S)-1,6-Dihydroxycyclohexa-2,4-diene-1-carboxylate. Benzoate + NADPH + H+ + Oxygen <=> (1R,6S)-1,6-Dihydroxycyclohexa-2,4-diene-1-carboxylate + NADP+ (R05622, EC 1.14.12.10). Catalysed by benzoate/toluate 1,2-dioxygenase subunit beta: benB; benzoate/toluate 1,2-dioxygenase reductase component: JTY93_12525.
- Phenol => 4-Hydroxybenzoate. 4-Hydroxybenzoate <=> Phenol + CO2 (R01238, EC 4.1.1.61). Catalysed by flavin prenyltransferase: ubiX (JTY93_23345).
- 1-Hydroxymethylnaphthalene => 1-Naphthaldehyde. 1-Hydroxymethylnaphthalene + NAD+ <=> 1-Naphthaldehyde + NADH + H+ (R06917, EC 1.1.1.1). Catalysed by S-(hydroxymethyl)glutathione dehydrogenase / alcohol dehydrogenase: JTY93_05845; alcohol dehydrogenase: yiaY (JTY93_06380).
- (2-Naphthyl)methanol => 2-Naphthaldehyde. (2-Naphthyl)methanol + NAD+ <=> 2-Naphthaldehyde + NADH + H+ (R06927, EC 1.1.1.1). Catalysed by S-(hydroxymethyl)glutathione dehydrogenase / alcohol dehydrogenase: JTY93_05845; alcohol dehydrogenase: yiaY.
- 2-Fluorobenzoate => 6-Fluorocyclohexadiene-cis,cis-1,2-diol-1-carboxylate. 2-Fluorobenzoate + NADH + H+ + Oxygen <=> 6-Fluorocyclohexadiene-cis,cis-1,2-diol-1-carboxylate + NAD+ (R08101, EC 1.14.12.10). Catalysed by benzoate/toluate 1,2-dioxygenase subunit beta: benB; benzoate/toluate 1,2-dioxygenase reductase component: JTY93_12525.
- 3-Fluorobenzoate => 5-Fluorocyclohexadiene-cis,cis-1,2-diol-1-carboxylate. 3-Fluorobenzoate + NADH + H+ + Oxygen <=> 5-Fluorocyclohexadiene-cis,cis-1,2-diol-1-carboxylate + NAD+ (R08109, EC 1.14.12.10). Catalysed by benzoate/toluate 1,2-dioxygenase subunit beta: benB; benzoate/toluate 1,2-dioxygenase reductase component: JTY93_12525.
- 5-Fluorocyclohexadiene-cis,cis-1,2-diol-1-carboxylate => 4-Fluorocatechol. 5-Fluorocyclohexadiene-cis,cis-1,2-diol-1-carboxylate + NAD+ <=> 4-Fluorocatechol + NADH + CO2 + H+ (R08112, EC 1.3.1.25). Catalysed by dihydroxycyclohexadiene carboxylate dehydrogenase: JTY93_12530.
- 4-Fluorobenzoate => 4-Fluorocyclohexadiene-cis,cis-1,2-diol-1-carboxylate. 4-Fluorobenzoate + NADH + H+ + Oxygen <=> 4-Fluorocyclohexadiene-cis,cis-1,2-diol-1-carboxylate + NAD+ (R08110, EC 1.14.12.10). Catalysed by benzoate/toluate 1,2-dioxygenase subunit beta: benB; benzoate/toluate 1,2-dioxygenase reductase component: JTY93_12525.
- 4-Fluorocyclohexadiene-cis,cis-1,2-diol-1-carboxylate => 4-Fluorocatechol. 4-Fluorocyclohexadiene-cis,cis-1,2-diol-1-carboxylate + NAD+ <=> 4-Fluorocatechol + NADH + CO2 + H+ (R08113, EC 1.3.1.25). Catalysed by dihydroxycyclohexadiene carboxylate dehydrogenase: JTY93_12530.

Name of this pathway: Degradation of aromatic compounds - Pseudomonas hygromyciniae
KEGG pathway phyg01220
Class: Pathway map

Microorganisms are known to be capable of degrading diverse chemical substances including man-made chemicals in the environment that are mostly aromatic compounds. This diagram illustrates combination patterns of reaction modules for biodegradation of aromatic compounds, consisting of three main types of ring dihydroxylation modules, followed by meta- or ortho-cleavage modules, together with an optional preprocessing module for converting methyl group to carboxyl group on the aromatic ring.

Modules complete in this genome
- Benzoate degradation, benzoate => catechol / methylbenzoate => methylcatechol (M00551)
- Catechol ortho-cleavage, catechol => 3-oxoadipate (M00568)
